Arginine and proline metabolism in Streptococcus pyogenes SSI-1
Subsystem of 193567.3 (emmamglass/PATHGENN), a genome-scale metabolic model of Streptococcus pyogenes SSI-1. It holds 13 reactions and 14 genes.
The model file names no subsystems; reactions are grouped by the subsystem or pathway that their identifiers have in BiGG, VMH, KEGG or MetaCyc, so a group may be only a fragment of its pathway.
Identifiers like lagg:B0E33_10030 are KEGG genes, often of other species, which seem to stand in for this genome's matching genes.

1. 4-Guanidinobutanamide amidohydrolase (rxn38142_c), EC 3.5.1.4
   4-Guanidinobutanamide + H2O -> 4-Guanidinobutanoate + NH3  (cytosol)
   Genes: lagg:B0E33_10030 or spg:SpyM3_0618 or vei:Veis_0353

2. HPROa (rxn30397_c), EC 1.5.1.2
   trans-4-Hydroxy-L-proline + NAD <-> 3-Hydroxy-L-1-pyrroline-5-carboxylate + NADH + 2 H+  (cytosol)
   Genes: fpla:A4U99_07255 or spg:SpyM3_0088

3. L-hydroxyproline dehydrogenase (NADP) (rxn30398_c), EC 1.5.1.2
   NADP + trans-4-Hydroxy-L-proline <-> NADPH + 2 H+ + 3-Hydroxy-L-1-pyrroline-5-carboxylate  (cytosol)
   Genes: fpla:A4U99_07255 or spg:SpyM3_0088

4. Carbamoyl-phosphate:L-ornithine carbamoyltransferase (rxn28051_c), EC 2.1.3.3
   Ornithine + Carbamoylphosphate -> Citrulline + Phosphate + H+  (cytosol)
   Genes: spy:SPy_1544

5. Urea-1-carboxylate amidohydrolase (rxn00002_c), EC 3.5.1.54
   Allophanate + H2O + 3 H+ -> 2 CO2 + 2 NH3  (cytosol)
   Genes: ndp:E2C04_14660

6. ATP-L-glutamate 5-phosphotransferase (rxn38123_c), EC 2.7.2.11
   ATP + L-Glutamate <-> L-Glutamyl 5-phosphate + ADP  (cytosol)
   Genes: spg:SpyM3_1407

7. Glutamate-5-Semialdehyde Dehydrogenase, Glyoxysome (rxn34567_c), EC 1.2.1.41
   NADPH + H+ + L-Glutamyl 5-phosphate -> L-Glutamate5-semialdehyde + NADP + Phosphate  (cytosol)
   Genes: spg:SpyM3_1406 or sph:MGAS10270_Spy1488

8. L-Ornithine Ammonia-Lyase (Cyclizing; L-Proline-Forming) (rxn00471_c), EC 4.3.1.12
   Ornithine -> L-Proline + NH3  (cytosol)
   Genes: car:cauri_1343

9. 1-pyrroline-5-carboxylate reductase (rxn38909_c), EC 1.5.1.2
   L-Proline + NADP <-> 1-Pyrroline-5-carboxylate + NADPH + 2 H+  (cytosol)
   Genes: fpla:A4U99_07255 or spg:SpyM3_0088

10. 1-pyrroline-5-carboxylate reductase (rxn38910_c), EC 1.5.1.2
   NAD + L-Proline <-> NADH + 2 H+ + 1-Pyrroline-5-carboxylate  (cytosol)
   Genes: fpla:A4U99_07255 or spg:SpyM3_0088

11. Proline Racemase (rxn00933_c), EC 5.1.1.4
   L-Proline -> D-Proline  (cytosol)
   Genes: hdi:HDIA_0807

12. ARGININE-DEIMINASE-RXN (rxn33448_c), EC 3.5.3.6
   H2O + L-Arginine -> NH3 + Citrulline  (cytosol)
   Genes: spg:SpyM3_1196

13. Creatinine amidohydrolase (rxn01374_c), EC 3.5.2.10
   Creatinine + H2O <-> Creatine  (cytosol)
   Genes: crs:FQB35_12790